SRR9220417.asm1 (Gibbons-Lab/2021_microbiome_course_data): Pyruvate metabolism
Organism: an organism or community that the file does not name
14 reactions and 18 genes.
The model file names no subsystems; reactions are grouped by the subsystem or pathway that their identifiers have in BiGG, VMH, KEGG or MetaCyc, so a group may be only a fragment of its pathway.

1. Acetate kinase, EC 2.7.2.1, 2.7.2.15
   Acetate + ATP <=> Acetyl phosphate + ADP  (cytosol)
   Genes: k141_97_10 or k141_97_11
   Rhea 11352, 11353; KEGG R00315; MetaNetX MNXR95269

2. Phosphotransacetylase, EC 2.3.1.8
   Acetyl-CoA + Phosphate <=> Acetyl phosphate + CoA  (cytosol)
   Genes: k141_97_9
   Rhea 19521, 19522; KEGG R00230; MetaNetX MNXR103319

3. 2-alpha-Hydroxyethylthiamine diphosphate lipoamide
   Hydroxy ethyl Thiamin diphosphate + Lipoamide <=> S-Acetyldihydrolipoamide + Thiamine diphosphate  (cytosol)
   Genes: k141_23_33

4. Aldose reductase (acetol)
   Acetol cytosol + H+ + NADPH => (S)-Propane-1,2-diol + NADP+  (cytosol)
   Genes: k141_110_7 or k141_110_8 or k141_64_62
   MetaNetX MNXR95789

5. Lactate racemase, EC 5.1.2.1
   L-Lactate <=> D-Lactate  (cytosol)
   Genes: k141_90_53
   Rhea 10960, 10961; KEGG R01450; MetaNetX MNXR101281

6. Sodium transport out via ABC system, EC 3.6.3.15, 3.6.3.7
   ATP [cytosol] + H2O [cytosol] + Sodium [cytosol] => ADP [cytosol] + H+ [cytosol] + Sodium [extracellular space] + Phosphate [cytosol]
   Genes: k141_21_27
   Rhea 14633, 14634; MetaNetX MNXR101802

7. Oxaloacetate decarboxylase, EC 1.1.1.38, 1.1.1.40, 4.1.1.3
   H+ + Oxaloacetate => CO2 + Pyruvate  (cytosol)
   Genes: k141_38_41
   Rhea 15641, 15642; KEGG R00217; MetaNetX MNXR102097

8. D3AIBT
   D-3-Amino-isobutanoate + Pyruvate <=> 2-Methyl-3-oxopropanoate + L-Alanine  (cytosol)

9. Pyruvate formate lyase, EC 2.3.1.54
   CoA + Pyruvate => Acetyl-CoA + Formate  (cytosol)
   Genes: k141_96_63 or k141_96_64 or k141_96_70 or (k141_96_63 and k141_96_70) or (k141_96_64 and k141_96_70) or (k141_96_63 and k141_96_64 and k141_96_70)
   Rhea 11844, 11845; KEGG R00212; MetaNetX MNXR102514

10. Acetaldehyde dehydrogenase (acetylating), EC 1.2.1.10
   Acetaldehyde + CoA + NAD+ <=> Acetyl-CoA + H+ + NADH  (cytosol)
   Genes: k141_64_62
   Rhea 23288, 23289; KEGG R00228; MetaNetX MNXR95210

11. Pyruvate flavodoxin oxidoreductase, EC 1.2.7.-, 1.2.7.1
   CoA + Flavodoxin (oxidized) - obsolete + H+ + Pyruvate => Acetyl-CoA + CO2 + Flavodoxin (reduced) - obsolete  (cytosol)
   Genes: k141_111_8
   KEGG R10866; MetaNetX MNXR102515

12. PANO
   H2O + Methylglyoxal + NAD+ => 2 H+ + NADH + Pyruvate  (cytosol)
   Genes: k141_70_23

13. Alcohol dehydrogenase  reverse rxn  acetaldehyde   ethanol, EC 1.1.1.1, 1.1.1.71
   Acetaldehyde + H+ + NADH <=> Ethanol + NAD+  (cytosol)
   Genes: k141_100_9 or k141_3_25
   Rhea 25290, 25291; KEGG R00754; MetaNetX MNXR95725

14. Alcohol dehydrogenase (ethanol), EC 1.1.1.1, 1.1.1.71
   Ethanol + NAD+ <=> Acetaldehyde + H+ + NADH  (cytosol)
   Genes: k141_3_25 or k141_64_62 or k141_70_22
   Rhea 25290, 25291; KEGG R00754; MetaNetX MNXR95725